A KEGG organism pathway
Organism: Vreelandella sp. F11 (Prokaryotes > Bacteria > other Gammaproteobacteria > Vreelandella)
Derived from the reference map by orthology, which does not show that the pathway is active here.
Only part of this genome's gene assignments is listed here.

## Reactions
- Phosphatidylserine => Phosphatidylethanolamine. Phosphatidylserine <=> Phosphatidylethanolamine + CO2 (R02055, EC 4.1.1.65). Catalysed by phosphatidylserine decarboxylase: asd (ACFIOZ_08070).
- sn-Glycero-3-phosphocholine => sn-Glycerol 3-phosphate + Choline. sn-Glycero-3-phosphocholine + H2O <=> Choline + sn-Glycerol 3-phosphate (R01030, EC 3.1.4.46). Catalysed by glycerophosphoryl diester phosphodiesterase: ACFIOZ_11840.
- Ethanolamine <=> Acetaldehyde. Ethanolamine <=> Acetaldehyde + Ammonia (R00749, EC 4.3.1.7). Catalysed by ethanolamine ammonia-lyase small subunit: eutC (ACFIOZ_03020).
- sn-Glycero-3-phosphoethanolamine => Ethanolamine + sn-Glycerol 3-phosphate. sn-Glycero-3-phosphoethanolamine + H2O <=> Ethanolamine + sn-Glycerol 3-phosphate (R01470, EC 3.1.4.46). Catalysed by glycerophosphoryl diester phosphodiesterase: ACFIOZ_11840.
- CDP-diacylglycerol => Phosphatidylglycerophosphate. CDP-diacylglycerol + sn-Glycerol 3-phosphate <=> CMP + Phosphatidylglycerophosphate (R01801, EC 2.7.8.5). Catalysed by CDP-diacylglycerol---glycerol-3-phosphate 3-phosphatidyltransferase: pgsA (ACFIOZ_13770).
- CDP-diacylglycerol => Phosphatidylcholine. CDP-diacylglycerol + Choline <=> CMP + Phosphatidylcholine (R05794, EC 2.7.8.24). Catalysed by phosphatidylcholine synthase: pcsA (ACFIOZ_18865).

Name of this pathway: Glycerophospholipid metabolism - Vreelandella sp. F11
KEGG pathway vre00564
Class: Metabolism > Lipid metabolism

## Modules complete in this genome
- Phosphatidylethanolamine (PE) biosynthesis, PA => PS => PE (M00093)
